Citrate cycle (TCA cycle) in Ehrlichia chaffeensis str. Jax
Subsystem of 1249652.3 (emmamglass/Bacterial_Pathogens_GENRE_Database), a genome-scale metabolic model of Ehrlichia chaffeensis str. Jax. It holds 12 reactions and 13 genes.
The model file names no subsystems; reactions are grouped by the subsystem or pathway that their identifiers have in BiGG, VMH, KEGG or MetaCyc, so a group may be only a fragment of its pathway.
Identifiers like ech:ECH_0316 are KEGG genes, often of other species, which seem to stand in for this genome's matching genes.

1. Complex_II, EC 1.3.5.1
   Succinate + Q <=> Fumarate + QH2  (cytosol)
   Genes: ech:ECH_0316 or echj:ECHJAX_0794 or ech:ECH_0918 or ech:ECH_0917

2. Fumarate Hydratase, EC 4.2.1.2
   L-Malate <=> H2O + Fumarate  (cytosol)
   Genes: ech:ECH_0376

3. Succinate Thiokinase, EC 6.2.1.5
   ATP + CoA + Succinate <=> ADP + Phosphate + Succinyl-CoA  (cytosol)
   Genes: ech:ECH_0980 or ech:ECH_0979

4. 2-oxoacid dehydrogenase family protein, EC 2.3.1.61
   Succinyl-CoA + Dihydrolipoamide-E <=> S-Succinyldihydrolipoamide-E + CoA  (cytosol)
   Genes: ech:ECH_1065

5. 2-oxoglutarate dehydrogenase E1 component, putative / oxoglutarate decarboxylase, putative / alpha-ketoglutaric dehydrogenase, putative, EC 1.2.4.2
   3-Carboxy-1-hydroxypropyl-ThPP + Enzyme N6-(lipoyl)lysine <=> TPP + S-Succinyldihydrolipoamide-E  (cytosol)
   Genes: ech:ECH_0832

6. 2-Oxoglutarate Dehydrogenase E1 Component, Putative / Oxoglutarate Decarboxylase, Putative / Alpha-Ketoglutaric Dehydrogenase, Putative, EC 1.2.4.2
   2-Oxoglutarate + TPP + H+ => 3-Carboxy-1-hydroxypropyl-ThPP + CO2  (cytosol)
   Genes: ech:ECH_0832

7. Malate Dehydrogenase (Nad), EC 1.1.1.299, 1.1.1.37
   NAD + L-Malate <=> NADH + Oxaloacetate + H+  (cytosol)
   Genes: ech:ECH_0641

8. Citrate Synthase, EC 2.3.3.1, 2.3.3.16, 2.3.3.3
   H2O + Acetyl-CoA + Oxaloacetate => Citrate + CoA + H+  (cytosol)
   Genes: ech:ECH_0124

9. Aconitate Hydratase, EC 4.2.1.3, 4.2.1.4
   Citrate <=> H2O + cis-Aconitate  (cytosol)
   Genes: ech:ECH_1031

10. Aconitate Hydratase, Cytoplasmic, Putative / Citrate Hydro-Lyase/Aconitase, Putative, EC 4.2.1.3
   cis-Aconitate + H2O <=> Isocitrate  (cytosol)
   Genes: ech:ECH_1031

11. Isocitrate:Nadp+ Oxidoreductase, EC 1.1.1.42
   Isocitrate + NADP <=> NADPH + H+ + Oxalosuccinate  (cytosol)
   Genes: ech:ECH_1114

12. IDH (ambiguous), EC 1.1.1.42, 4.1.1.-
   Oxalosuccinate + H+ => CO2 + 2-Oxoglutarate  (cytosol)
   Genes: ech:ECH_1114

Genes: ech:ECH_0316, echj:ECHJAX_0794, ech:ECH_0918, ech:ECH_0917, ech:ECH_0980, ech:ECH_0979, ech:ECH_0124, ech:ECH_0376, ech:ECH_0641, ech:ECH_1065, ech:ECH_1114, ech:ECH_1031, ech:ECH_0832